Alcanivorax-pacificus (paromita98/RECONSTRUCTION-OF-GENOME-SCALE-METABOLIC-MODEL): benzoate biosynthesis II (CoA-independent, non-beta-oxidative)
Organism: Isoalcanivorax pacificus
6 reactions and 7 genes.

1. 4-hydroxybenzaldehyde:NAD+ oxidoreductase, EC 1.2.1.28
   H2O + NAD + p-Hydroxybenzaldehyde <-> 2 H+ + NADH + 4-Hydroxybenzoate  (cytosol)
   Genes: NZ_CP004387_1_1313383_1312004 or NZ_CP004387_1_1556265_1557752 or NZ_CP004387_1_1605592_1607118 or NZ_CP004387_1_2756613_2758019 or NZ_CP004387_1_773321_771885
   KEGG R01293; MetaNetX MNXR105209

2. Benzaldehyde:NAD+ oxidoreductase, EC 1.2.1.29
   H2O + NAD + Benzaldehyde <-> 2 H+ + NADH + Benzoate  (cytosol)
   Genes: NZ_CP004387_1_1313383_1312004 or NZ_CP004387_1_1556280_1557737 or NZ_CP004387_1_2756613_2758019 or NZ_CP004387_1_773321_771885
   KEGG R01419, R01486; MetaNetX MNXR96365

3. p-Methylbenzaldehyde:NADP+ oxidoreductase, EC 1.2.1.28
   H2O + NADP + p-Tolualdehyde <-> 2 H+ + NADPH + Toluate  (cytosol)
   Genes: NZ_CP004387_1_122230_120926 or NZ_CP004387_1_1313383_1312004 or NZ_CP004387_1_1556265_1557752 or NZ_CP004387_1_1605592_1607118 or NZ_CP004387_1_2756613_2758019
   KEGG R05289; MetaNetX MNXR109459

4. rxn03934, EC 1.2.1.28
   H2O + NADP + o-Tolualdehyde <-> 2 H+ + NADPH + o-Toluate  (cytosol)
   Genes: NZ_CP004387_1_122230_120926 or NZ_CP004387_1_1313383_1312004 or NZ_CP004387_1_1556265_1557752 or NZ_CP004387_1_1605592_1607118 or NZ_CP004387_1_2756613_2758019
   KEGG R05663; MetaNetX MNXR109745

5. rxn03935, EC 1.2.1.28
   H2O + NADP + m-Tolualdehyde <-> 2 H+ + NADPH + m-toluate  (cytosol)
   Genes: NZ_CP004387_1_122230_120926 or NZ_CP004387_1_1313383_1312004 or NZ_CP004387_1_1556265_1557752 or NZ_CP004387_1_1605592_1607118 or NZ_CP004387_1_2756613_2758019
   KEGG R05664; MetaNetX MNXR109746

6. 3-hydroxybenzaldehyde:NAD+ oxidoreductase, EC 1.2.1.28
   H2O + NAD + 3-Hydroxybenzaldehyde <-> 2 H+ + NADH + 3-Hydroxybenzoate  (cytosol)
   Genes: NZ_CP004387_1_1313383_1312004 or NZ_CP004387_1_1556265_1557752 or NZ_CP004387_1_1605592_1607118 or NZ_CP004387_1_2756613_2758019 or NZ_CP004387_1_773321_771885
   KEGG R07667; MetaNetX MNXR111262

Genes: NZ_CP004387_1_1313383_1312004, NZ_CP004387_1_1556265_1557752, NZ_CP004387_1_1605592_1607118, NZ_CP004387_1_2756613_2758019, NZ_CP004387_1_773321_771885, NZ_CP004387_1_1556280_1557737, NZ_CP004387_1_122230_120926